Nicotinate and nicotinamide metabolism in Pseudoflavonifractor sp. Marseille-P3106
Subsystem of 1871015.0 (lanl/friendlyNets), a genome-scale metabolic model of Pseudoflavonifractor sp. Marseille-P3106. It holds 13 reactions and 12 genes.
The model file names no subsystems; reactions are grouped by the subsystem or pathway that their identifiers have in BiGG, VMH, KEGG or MetaCyc, so a group may be only a fragment of its pathway.

reaction | equation | compartment | EC | gene rule | PMID
Nicotinamide ribonucleotide phosphohydrolase | Nicotinamide ribonucleotide + H2O -> N-Ribosylnicotinamide + Phosphate | cytosol | 3.1.3.5 | MBU5436225.1 or MBU5436226.1 or MBU5434458.1 | -
N-Ribosylnicotinamide:orthophosphate ribosyltransferase | Phosphate + N-Ribosylnicotinamide <-> H+ + Nicotinamide + Ribose 1-phosphate | cytosol | 2.4.2.1 | MBU5435919.1 or MBU5434320.1 or MBU5435919.1 | -
Nicotinamide amidohydrolase | Nicotinamide + H2O -> Niacin + NH3 | cytosol | 3.5.1.19, 3.5.1.4 | MBU5436055.1 | -
nicotinic acid mononucleotide pyrophosphorylase | H2O + ATP + PRPP + Niacin -> ADP + Phosphate + PPi + H+ + Nicotinate ribonucleotide | cytosol | 2.4.2.11, 6.3.4.21 | MBU5436056.1 | -
Nicotinate D-ribonucleotide phosphohydrolase | Nicotinate ribonucleotide + H2O -> Nicotinate D-ribonucleoside + Phosphate | cytosol | 3.1.3.5 | MBU5436225.1 or MBU5436226.1 or MBU5434458.1 or MBU5435731.1 | -
Nicotinate D-ribonucleoside:orthophosphate ribosyltransferase | Phosphate + Nicotinate D-ribonucleoside <-> H+ + Niacin + Ribose 1-phosphate | cytosol | 2.4.2.1 | MBU5434320.1 or MBU5435919.1 | -
Nicotinate D-ribonucleotide:diphosphate phosphoribosyltransferase | PPi + Nicotinate ribonucleotide <-> PRPP + Niacin | cytosol | 2.4.2.11 | MBU5436056.1 | -
Nicotinamide-D-ribonucleotide amidohydrolase | H2O + Nicotinamide ribonucleotide <-> NH3 + Nicotinate ribonucleotide | cytosol | 3.5.1.42 | MBU5435275.1 | -
ATP:nicotinamide-nucleotide adenylyltransferase | ATP + Nicotinate ribonucleotide <-> Deamido-NAD + PPi | cytosol | 2.7.7.1, 2.7.7.18 | MBU5434185.1 | -
deamido-NAD+:ammonia ligase (AMP-forming) | ATP + NH3 + Deamido-NAD -> NAD + PPi + AMP + 2 H+ | cytosol | 6.3.1.5, 6.3.5.1 | MBU5435832.1 | -
ATP:nicotinamide-nucleotide adenylyltransferase | ATP + Nicotinamide ribonucleotide -> NAD + PPi | cytosol | 2.7.7.1, 2.7.7.18 | MBU5434185.1 | -
ATP:NAD+ 2'-phosphotransferase | ATP + NAD -> NADP + ADP + H+ | cytosol | 2.7.1.23 | MBU5434857.1 | -
NADP+ 2'-phosphohydrolase | H2O + NADP -> NAD + Phosphate | cytosol | 3.1.3.-, 3.1.3.2 | - | -